A KEGG organism pathway
Organism: Mesitornis unicolor (brown roatelo) (Eukaryotes > Animals > Birds > other Neoaves) (part 1 of 2)
The steps and any description are KEGG's general ones. This genome's genes are matched to them by orthology.

Reaction sequence 1:
1. Acetyl-[acyl-carrier protein] + Malonyl-[acyl-carrier protein] => Acetoacetyl-[acp]. Acetyl-[acyl-carrier protein] + Malonyl-[acyl-carrier protein] <=> Acetoacetyl-[acp] + CO2 + Acyl-carrier protein (R04355, EC 2.3.1.179, 2.3.1.85). Catalysed by fatty acid synthase, animal type: FASN (104547066); 3-oxoacyl-[acyl-carrier-protein] synthase II: OXSM (104539663).
2. Acetoacetyl-[acp] => (3R)-3-Hydroxybutanoyl-[acyl-carrier protein]. (3R)-3-Hydroxybutanoyl-[acyl-carrier protein] + NADP+ <=> Acetoacetyl-[acp] + NADPH + H+ (R04533, EC 2.3.1.85, 1.1.1.-). Catalysed by fatty acid synthase, animal type: FASN; carbonyl reductase 4 / 3-oxoacyl-[acyl-carrier protein] reductase beta subunit: CBR4 (104548319).
3. (3R)-3-Hydroxybutanoyl-[acyl-carrier protein] => But-2-enoyl-[acyl-carrier protein]. (3R)-3-Hydroxybutanoyl-[acyl-carrier protein] <=> But-2-enoyl-[acyl-carrier protein] + H2O (R04428, EC 2.3.1.85). Catalysed by fatty acid synthase, animal type: FASN.
4. But-2-enoyl-[acyl-carrier protein] => Butyryl-[acp]. Butyryl-[acp] + NADP+ <=> But-2-enoyl-[acyl-carrier protein] + NADPH + H+ (R04430, EC 2.3.1.85, 1.3.1.-). Catalysed by fatty acid synthase, animal type: FASN; mitochondrial enoyl-[acyl-carrier protein] reductase / trans-2-enoyl-CoA reductase: MECR (104533650).
5. Butyryl-[acp] + Malonyl-[acyl-carrier protein] => 3-Oxohexanoyl-[acp]. Butyryl-[acp] + Malonyl-[acyl-carrier protein] <=> 3-Oxohexanoyl-[acp] + CO2 + Acyl-carrier protein (R04952, EC 2.3.1.179, 2.3.1.85). Catalysed by fatty acid synthase, animal type: FASN; 3-oxoacyl-[acyl-carrier-protein] synthase II: OXSM.
6. 3-Oxohexanoyl-[acp] => (3R)-3-Hydroxyhexanoyl-[acyl-carrier protein]. (3R)-3-Hydroxyhexanoyl-[acyl-carrier protein] + NADP+ <=> 3-Oxohexanoyl-[acp] + NADPH + H+ (R04953, EC 2.3.1.85, 1.1.1.-). Catalysed by fatty acid synthase, animal type: FASN; carbonyl reductase 4 / 3-oxoacyl-[acyl-carrier protein] reductase beta subunit: CBR4.
7. (3R)-3-Hydroxyhexanoyl-[acyl-carrier protein] => trans-Hex-2-enoyl-[acp]. (3R)-3-Hydroxyhexanoyl-[acyl-carrier protein] <=> trans-Hex-2-enoyl-[acp] + H2O (R04954, EC 2.3.1.85). Catalysed by fatty acid synthase, animal type: FASN.
8. trans-Hex-2-enoyl-[acp] => Hexanoyl-[acp]. Hexanoyl-[acp] + NADP+ <=> trans-Hex-2-enoyl-[acp] + NADPH + H+ (R04956, EC 2.3.1.85, 1.3.1.-). Catalysed by fatty acid synthase, animal type: FASN; mitochondrial enoyl-[acyl-carrier protein] reductase / trans-2-enoyl-CoA reductase: MECR.
9. Hexanoyl-[acp] + Malonyl-[acyl-carrier protein] => 3-Oxooctanoyl-[acp]. Hexanoyl-[acp] + Malonyl-[acyl-carrier protein] <=> 3-Oxooctanoyl-[acp] + CO2 + Acyl-carrier protein (R04957, EC 2.3.1.179, 2.3.1.85). Catalysed by fatty acid synthase, animal type: FASN; 3-oxoacyl-[acyl-carrier-protein] synthase II: OXSM.
10. 3-Oxooctanoyl-[acp] => (3R)-3-Hydroxyoctanoyl-[acyl-carrier protein]. (3R)-3-Hydroxyoctanoyl-[acyl-carrier protein] + NADP+ <=> 3-Oxooctanoyl-[acp] + NADPH + H+ (R04536, EC 2.3.1.85, 1.1.1.-). Catalysed by fatty acid synthase, animal type: FASN; carbonyl reductase 4 / 3-oxoacyl-[acyl-carrier protein] reductase beta subunit: CBR4.
11. (3R)-3-Hydroxyoctanoyl-[acyl-carrier protein] => trans-Oct-2-enoyl-[acp]. (3R)-3-Hydroxyoctanoyl-[acyl-carrier protein] <=> trans-Oct-2-enoyl-[acp] + H2O (R04537, EC 2.3.1.85). Catalysed by fatty acid synthase, animal type: FASN.
12. trans-Oct-2-enoyl-[acp] => Octanoyl-[acp]. Octanoyl-[acp] + NADP+ <=> trans-Oct-2-enoyl-[acp] + NADPH + H+ (R04959, EC 2.3.1.85, 1.3.1.-). Catalysed by fatty acid synthase, animal type: FASN; mitochondrial enoyl-[acyl-carrier protein] reductase / trans-2-enoyl-CoA reductase: MECR.
13. Octanoyl-[acp] + Malonyl-[acyl-carrier protein] => 3-Oxodecanoyl-[acp]. Octanoyl-[acp] + Malonyl-[acyl-carrier protein] <=> 3-Oxodecanoyl-[acp] + CO2 + Acyl-carrier protein (R04960, EC 2.3.1.179, 2.3.1.85). Catalysed by fatty acid synthase, animal type: FASN; 3-oxoacyl-[acyl-carrier-protein] synthase II: OXSM.
14. 3-Oxodecanoyl-[acp] => (3R)-3-Hydroxydecanoyl-[acyl-carrier protein]. (3R)-3-Hydroxydecanoyl-[acyl-carrier protein] + NADP+ <=> 3-Oxodecanoyl-[acp] + NADPH (R04534, EC 2.3.1.85, 1.1.1.-). Catalysed by fatty acid synthase, animal type: FASN; carbonyl reductase 4 / 3-oxoacyl-[acyl-carrier protein] reductase beta subunit: CBR4.
15. (3R)-3-Hydroxydecanoyl-[acyl-carrier protein] => trans-Dec-2-enoyl-[acp]. (3R)-3-Hydroxydecanoyl-[acyl-carrier protein] <=> trans-Dec-2-enoyl-[acp] + H2O (R04535, EC 2.3.1.85). Catalysed by fatty acid synthase, animal type: FASN.
16. trans-Dec-2-enoyl-[acp] => Decanoyl-[acp]. Decanoyl-[acp] + NADP+ <=> trans-Dec-2-enoyl-[acp] + NADPH + H+ (R04962, EC 2.3.1.85, 1.3.1.-). Catalysed by fatty acid synthase, animal type: FASN; mitochondrial enoyl-[acyl-carrier protein] reductase / trans-2-enoyl-CoA reductase: MECR.
17. Decanoyl-[acp] + Malonyl-[acyl-carrier protein] => 3-Oxododecanoyl-[acp]. Decanoyl-[acp] + Malonyl-[acyl-carrier protein] <=> 3-Oxododecanoyl-[acp] + CO2 + Acyl-carrier protein (R04963, EC 2.3.1.179, 2.3.1.85). Catalysed by fatty acid synthase, animal type: FASN; 3-oxoacyl-[acyl-carrier-protein] synthase II: OXSM.
18. 3-Oxododecanoyl-[acp] => (3R)-3-Hydroxydodecanoyl-[acyl-carrier protein]. (3R)-3-Hydroxydodecanoyl-[acyl-carrier protein] + NADP+ <=> 3-Oxododecanoyl-[acp] + NADPH + H+ (R04964, EC 2.3.1.85, 1.1.1.-). Catalysed by fatty acid synthase, animal type: FASN; carbonyl reductase 4 / 3-oxoacyl-[acyl-carrier protein] reductase beta subunit: CBR4.
19. (3R)-3-Hydroxydodecanoyl-[acyl-carrier protein] => trans-Dodec-2-enoyl-[acp]. (3R)-3-Hydroxydodecanoyl-[acyl-carrier protein] <=> trans-Dodec-2-enoyl-[acp] + H2O (R04965, EC 2.3.1.85). Catalysed by fatty acid synthase, animal type: FASN.
20. trans-Dodec-2-enoyl-[acp] => Dodecanoyl-[acyl-carrier protein]. Dodecanoyl-[acyl-carrier protein] + NADP+ <=> trans-Dodec-2-enoyl-[acp] + NADPH + H+ (R04725, EC 2.3.1.85, 1.3.1.-). Catalysed by fatty acid synthase, animal type: FASN; mitochondrial enoyl-[acyl-carrier protein] reductase / trans-2-enoyl-CoA reductase: MECR.
21. Dodecanoyl-[acyl-carrier protein] + Malonyl-[acyl-carrier protein] => 3-Oxotetradecanoyl-[acp]. Dodecanoyl-[acyl-carrier protein] + Malonyl-[acyl-carrier protein] <=> 3-Oxotetradecanoyl-[acp] + CO2 + Acyl-carrier protein (R04726, EC 2.3.1.179, 2.3.1.85). Catalysed by fatty acid synthase, animal type: FASN; 3-oxoacyl-[acyl-carrier-protein] synthase II: OXSM.
22. 3-Oxotetradecanoyl-[acp] => (3R)-3-Hydroxytetradecanoyl-[acyl-carrier protein]. (3R)-3-Hydroxytetradecanoyl-[acyl-carrier protein] + NADP+ <=> 3-Oxotetradecanoyl-[acp] + NADPH + H+ (R04566, EC 2.3.1.85, 1.1.1.-). Catalysed by fatty acid synthase, animal type: FASN; carbonyl reductase 4 / 3-oxoacyl-[acyl-carrier protein] reductase beta subunit: CBR4.
23. (3R)-3-Hydroxytetradecanoyl-[acyl-carrier protein] => trans-Tetradec-2-enoyl-[acp]. (3R)-3-Hydroxytetradecanoyl-[acyl-carrier protein] <=> trans-Tetradec-2-enoyl-[acp] + H2O (R04568, EC 2.3.1.85). Catalysed by fatty acid synthase, animal type: FASN.
24. trans-Tetradec-2-enoyl-[acp] => Tetradecanoyl-[acp]. Tetradecanoyl-[acp] + NADP+ <=> trans-Tetradec-2-enoyl-[acp] + NADPH + H+ (R04967, EC 2.3.1.85, 1.3.1.-). Catalysed by fatty acid synthase, animal type: FASN; mitochondrial enoyl-[acyl-carrier protein] reductase / trans-2-enoyl-CoA reductase: MECR.
25. Tetradecanoyl-[acp] + Malonyl-[acyl-carrier protein] => 3-Oxohexadecanoyl-[acp]. Tetradecanoyl-[acp] + Malonyl-[acyl-carrier protein] <=> 3-Oxohexadecanoyl-[acp] + CO2 + Acyl-carrier protein (R04968, EC 2.3.1.179, 2.3.1.85). Catalysed by fatty acid synthase, animal type: FASN; 3-oxoacyl-[acyl-carrier-protein] synthase II: OXSM.
26. 3-Oxohexadecanoyl-[acp] => (3R)-3-Hydroxypalmitoyl-[acyl-carrier protein]. (3R)-3-Hydroxypalmitoyl-[acyl-carrier protein] + NADP+ <=> 3-Oxohexadecanoyl-[acp] + NADPH + H+ (R04543, EC 2.3.1.85, 1.1.1.-). Catalysed by fatty acid synthase, animal type: FASN; carbonyl reductase 4 / 3-oxoacyl-[acyl-carrier protein] reductase beta subunit: CBR4.
27. (3R)-3-Hydroxypalmitoyl-[acyl-carrier protein] => trans-Hexadec-2-enoyl-[acp]. (3R)-3-Hydroxypalmitoyl-[acyl-carrier protein] <=> trans-Hexadec-2-enoyl-[acp] + H2O (R04544, EC 2.3.1.85). Catalysed by fatty acid synthase, animal type: FASN.
28. trans-Hexadec-2-enoyl-[acp] => Hexadecanoyl-[acp]. Hexadecanoyl-[acp] + NADP+ <=> trans-Hexadec-2-enoyl-[acp] + NADPH + H+ (R04970, EC 2.3.1.85, 1.3.1.-). Catalysed by fatty acid synthase, animal type: FASN; mitochondrial enoyl-[acyl-carrier protein] reductase / trans-2-enoyl-CoA reductase: MECR.

Reaction sequence 2:
1. Palmitoyl-CoA => trans-Hexadec-2-enoyl-CoA. Palmitoyl-CoA + FAD <=> trans-Hexadec-2-enoyl-CoA + FADH2 (R01279, EC 1.3.3.6, 1.3.8.8). Catalysed by acyl-CoA oxidase: ACOX3 (104536463), ACOX1 (104538390); long-chain-acyl-CoA dehydrogenase: ACADL (104539287).
2. trans-Hexadec-2-enoyl-CoA <=> (S)-3-Hydroxyhexadecanoyl-CoA. (S)-3-Hydroxyhexadecanoyl-CoA <=> trans-Hexadec-2-enoyl-CoA + H2O (R04738, EC 4.2.1.17). Catalysed by enoyl-CoA hydratase: ECHS1 (104538961); enoyl-CoA hydratase / 3-hydroxyacyl-CoA dehydrogenase / 3,2-trans-enoyl-CoA isomerase: EHHADH (104546147); enoyl-CoA hydratase / long-chain 3-hydroxyacyl-CoA dehydrogenase: HADHA (104542112).
3. (S)-3-Hydroxyhexadecanoyl-CoA <=> 3-Oxopalmitoyl-CoA. (S)-3-Hydroxyhexadecanoyl-CoA + NAD+ <=> 3-Oxopalmitoyl-CoA + NADH + H+ (R04737, EC 1.1.1.211, 1.1.1.35). Catalysed by 3-hydroxyacyl-CoA dehydrogenase: HADH (104534499); enoyl-CoA hydratase / 3-hydroxyacyl-CoA dehydrogenase / 3,2-trans-enoyl-CoA isomerase: EHHADH; enoyl-CoA hydratase / long-chain 3-hydroxyacyl-CoA dehydrogenase: HADHA.
4. 3-Oxopalmitoyl-CoA <=> Tetradecanoyl-CoA + Acetyl-CoA. Tetradecanoyl-CoA + Acetyl-CoA <=> CoA + 3-Oxopalmitoyl-CoA (R03991, EC 2.3.1.16). Catalysed by acetyl-CoA acyltransferase 2: ACAA2 (104540605); acetyl-CoA acyltransferase: 104535894; acetyl-CoA acyltransferase 1: ACAA1 (104546343).
5. Tetradecanoyl-CoA => trans-Tetradec-2-enoyl-CoA. Tetradecanoyl-CoA + FAD <=> trans-Tetradec-2-enoyl-CoA + FADH2 (R03990, EC 1.3.3.6, 1.3.8.8). Catalysed by acyl-CoA oxidase: ACOX3, ACOX1; long-chain-acyl-CoA dehydrogenase: ACADL.
6. trans-Tetradec-2-enoyl-CoA <=> (S)-3-Hydroxytetradecanoyl-CoA. (S)-3-Hydroxytetradecanoyl-CoA <=> trans-Tetradec-2-enoyl-CoA + H2O (R04740, EC 4.2.1.17). Catalysed by enoyl-CoA hydratase: ECHS1; enoyl-CoA hydratase / 3-hydroxyacyl-CoA dehydrogenase / 3,2-trans-enoyl-CoA isomerase: EHHADH; enoyl-CoA hydratase / long-chain 3-hydroxyacyl-CoA dehydrogenase: HADHA.
7. (S)-3-Hydroxytetradecanoyl-CoA <=> 3-Oxotetradecanoyl-CoA. (S)-3-Hydroxytetradecanoyl-CoA + NAD+ <=> 3-Oxotetradecanoyl-CoA + NADH (R04739, EC 1.1.1.211, 1.1.1.35). Catalysed by 3-hydroxyacyl-CoA dehydrogenase: HADH; enoyl-CoA hydratase / 3-hydroxyacyl-CoA dehydrogenase / 3,2-trans-enoyl-CoA isomerase: EHHADH; enoyl-CoA hydratase / long-chain 3-hydroxyacyl-CoA dehydrogenase: HADHA.
8. 3-Oxotetradecanoyl-CoA <=> Lauroyl-CoA + Acetyl-CoA. Lauroyl-CoA + Acetyl-CoA <=> CoA + 3-Oxotetradecanoyl-CoA (R03858, EC 2.3.1.16). Catalysed by acetyl-CoA acyltransferase 2: ACAA2; acetyl-CoA acyltransferase: 104535894; acetyl-CoA acyltransferase 1: ACAA1.
9. Lauroyl-CoA => 2-trans-Dodecenoyl-CoA. Lauroyl-CoA + FAD <=> 2-trans-Dodecenoyl-CoA + FADH2 (R03857, EC 1.3.3.6, 1.3.8.8). Catalysed by acyl-CoA oxidase: ACOX3, ACOX1; long-chain-acyl-CoA dehydrogenase: ACADL.
10. 2-trans-Dodecenoyl-CoA <=> (S)-3-Hydroxydodecanoyl-CoA. (S)-3-Hydroxydodecanoyl-CoA <=> 2-trans-Dodecenoyl-CoA + H2O (R04170, EC 4.2.1.17). Catalysed by enoyl-CoA hydratase: ECHS1; enoyl-CoA hydratase / 3-hydroxyacyl-CoA dehydrogenase / 3,2-trans-enoyl-CoA isomerase: EHHADH; enoyl-CoA hydratase / long-chain 3-hydroxyacyl-CoA dehydrogenase: HADHA.
11. (S)-3-Hydroxydodecanoyl-CoA <=> 3-Oxododecanoyl-CoA. (S)-3-Hydroxydodecanoyl-CoA + NAD+ <=> 3-Oxododecanoyl-CoA + NADH + H+ (R04741, EC 1.1.1.211, 1.1.1.35). Catalysed by 3-hydroxyacyl-CoA dehydrogenase: HADH; enoyl-CoA hydratase / 3-hydroxyacyl-CoA dehydrogenase / 3,2-trans-enoyl-CoA isomerase: EHHADH; enoyl-CoA hydratase / long-chain 3-hydroxyacyl-CoA dehydrogenase: HADHA.
12. 3-Oxododecanoyl-CoA <=> Decanoyl-CoA + Acetyl-CoA. Decanoyl-CoA + Acetyl-CoA <=> CoA + 3-Oxododecanoyl-CoA (R04742, EC 2.3.1.16). Catalysed by acetyl-CoA acyltransferase 2: ACAA2; acetyl-CoA acyltransferase: 104535894; acetyl-CoA acyltransferase 1: ACAA1.
13. Decanoyl-CoA => trans-Dec-2-enoyl-CoA. Decanoyl-CoA + FAD <=> trans-Dec-2-enoyl-CoA + FADH2 (R04754, EC 1.3.3.6, 1.3.8.8). Catalysed by acyl-CoA oxidase: ACOX3, ACOX1; long-chain-acyl-CoA dehydrogenase: ACADL.
14. trans-Dec-2-enoyl-CoA <=> (S)-Hydroxydecanoyl-CoA. (S)-Hydroxydecanoyl-CoA <=> trans-Dec-2-enoyl-CoA + H2O (R04744, EC 4.2.1.17). Catalysed by enoyl-CoA hydratase: ECHS1; enoyl-CoA hydratase / 3-hydroxyacyl-CoA dehydrogenase / 3,2-trans-enoyl-CoA isomerase: EHHADH; enoyl-CoA hydratase / long-chain 3-hydroxyacyl-CoA dehydrogenase: HADHA.
15. (S)-Hydroxydecanoyl-CoA <=> 3-Oxodecanoyl-CoA. (S)-Hydroxydecanoyl-CoA + NAD+ <=> 3-Oxodecanoyl-CoA + NADH + H+ (R04743, EC 1.1.1.211, 1.1.1.35). Catalysed by 3-hydroxyacyl-CoA dehydrogenase: HADH; enoyl-CoA hydratase / 3-hydroxyacyl-CoA dehydrogenase / 3,2-trans-enoyl-CoA isomerase: EHHADH; enoyl-CoA hydratase / long-chain 3-hydroxyacyl-CoA dehydrogenase: HADHA.
16. 3-Oxodecanoyl-CoA <=> Octanoyl-CoA + Acetyl-CoA. Octanoyl-CoA + Acetyl-CoA <=> CoA + 3-Oxodecanoyl-CoA (R03778, EC 2.3.1.16). Catalysed by acetyl-CoA acyltransferase 2: ACAA2; acetyl-CoA acyltransferase: 104535894; acetyl-CoA acyltransferase 1: ACAA1.
17. Octanoyl-CoA => trans-Oct-2-enoyl-CoA. Octanoyl-CoA + FAD <=> trans-Oct-2-enoyl-CoA + FADH2 (R03777, EC 1.3.3.6, 1.3.8.8). Catalysed by acyl-CoA oxidase: ACOX3, ACOX1; long-chain-acyl-CoA dehydrogenase: ACADL.
18. trans-Oct-2-enoyl-CoA <=> (S)-3-Hydroxyoctanoyl-CoA. (S)-3-Hydroxyoctanoyl-CoA <=> trans-Oct-2-enoyl-CoA + H2O (R04746, EC 4.2.1.17). Catalysed by enoyl-CoA hydratase: ECHS1; enoyl-CoA hydratase / 3-hydroxyacyl-CoA dehydrogenase / 3,2-trans-enoyl-CoA isomerase: EHHADH; enoyl-CoA hydratase / long-chain 3-hydroxyacyl-CoA dehydrogenase: HADHA.
19. (S)-3-Hydroxyoctanoyl-CoA <=> 3-Oxooctanoyl-CoA. (S)-3-Hydroxyoctanoyl-CoA + NAD+ <=> 3-Oxooctanoyl-CoA + NADH + H+ (R04745, EC 1.1.1.211, 1.1.1.35). Catalysed by 3-hydroxyacyl-CoA dehydrogenase: HADH; enoyl-CoA hydratase / 3-hydroxyacyl-CoA dehydrogenase / 3,2-trans-enoyl-CoA isomerase: EHHADH; enoyl-CoA hydratase / long-chain 3-hydroxyacyl-CoA dehydrogenase: HADHA.
20. 3-Oxooctanoyl-CoA <=> Hexanoyl-CoA + Acetyl-CoA. Hexanoyl-CoA + Acetyl-CoA <=> CoA + 3-Oxooctanoyl-CoA (R04747, EC 2.3.1.16). Catalysed by acetyl-CoA acyltransferase 2: ACAA2; acetyl-CoA acyltransferase: 104535894; acetyl-CoA acyltransferase 1: ACAA1.
21. Hexanoyl-CoA => trans-Hex-2-enoyl-CoA. Hexanoyl-CoA + FAD <=> trans-Hex-2-enoyl-CoA + FADH2 (R04751, EC 1.3.3.6, 1.3.8.1, 1.3.8.5, 1.3.8.8). Catalysed by acyl-CoA oxidase: ACOX3, ACOX1; butyryl-CoA dehydrogenase: ACADS (104534181); long-chain-acyl-CoA dehydrogenase: ACADL; short-chain 2-methylacyl-CoA dehydrogenase: ACADSB (104548039).
22. trans-Hex-2-enoyl-CoA <=> (S)-Hydroxyhexanoyl-CoA. (S)-Hydroxyhexanoyl-CoA <=> trans-Hex-2-enoyl-CoA + H2O (R04749, EC 4.2.1.17). Catalysed by enoyl-CoA hydratase: ECHS1; enoyl-CoA hydratase / 3-hydroxyacyl-CoA dehydrogenase / 3,2-trans-enoyl-CoA isomerase: EHHADH; enoyl-CoA hydratase / long-chain 3-hydroxyacyl-CoA dehydrogenase: HADHA.
23. (S)-Hydroxyhexanoyl-CoA <=> 3-Oxohexanoyl-CoA. (S)-Hydroxyhexanoyl-CoA + NAD+ <=> 3-Oxohexanoyl-CoA + NADH + H+ (R04748, EC 1.1.1.211, 1.1.1.35). Catalysed by 3-hydroxyacyl-CoA dehydrogenase: HADH; enoyl-CoA hydratase / 3-hydroxyacyl-CoA dehydrogenase / 3,2-trans-enoyl-CoA isomerase: EHHADH; enoyl-CoA hydratase / long-chain 3-hydroxyacyl-CoA dehydrogenase: HADHA.
24. 3-Oxohexanoyl-CoA <=> Butanoyl-CoA + Acetyl-CoA. Acetyl-CoA + Butanoyl-CoA <=> CoA + 3-Oxohexanoyl-CoA (R01177, EC 2.3.1.16, 2.3.1.9). Catalysed by acetyl-CoA C-acetyltransferase: ACAT2 (104534014), ACAT1 (104534170); acetyl-CoA acyltransferase 2: ACAA2; acetyl-CoA acyltransferase: 104535894; acetyl-CoA acyltransferase 1: ACAA1.
25. Butanoyl-CoA <=> Crotonoyl-CoA. Butanoyl-CoA + FAD <=> FADH2 + Crotonoyl-CoA (R01175, EC 1.3.3.6, 1.3.8.1). Catalysed by acyl-CoA oxidase: ACOX3, ACOX1; butyryl-CoA dehydrogenase: ACADS; short-chain 2-methylacyl-CoA dehydrogenase: ACADSB.

Name of this pathway: Fatty acid metabolism - Mesitornis unicolor (brown roatelo)
KEGG pathway mui01212
Class: Pathway map
